Cardiolipin Biosynthesis CL(i-12:0/i-12:0/i-22:0/a-13:0) (SMP0051351, PW052259)

Organism: Homo sapiens
Category: Disease

Steps
1. NADH + Dihydroxyacetone phosphate + Hydrogen Ion => NAD + Glycerol 3-phosphate; catalyst: Glycerol-3-phosphate dehydrogenase [NAD(+)], cytoplasmic (GPD1)
2. Isododecanoyl-CoA + Glycerol 3-phosphate => Coenzyme A + LPA(i-12:0/0:0); catalyst: Glycerol-3-phosphate acyltransferase 1, mitochondrial (GPAM)
3. LPA(i-12:0/0:0) + Isododecanoyl-CoA => Coenzyme A + PA(i-12:0/i-12:0); catalyst: 1-acyl-sn-glycerol-3-phosphate acyltransferase epsilon (AGPAT5)
4. PA(i-12:0/i-12:0) + Cytidine triphosphate => Pyrophosphate + CDP-DG(i-12:0/i-12:0); catalyst: Phosphatidate cytidylyltransferase 2 (CDS2); EC 2.7.7.41
5. CDP-DG(i-12:0/i-12:0) + Glycerol 3-phosphate => Cytidine monophosphate + PGP(i-12:0/i-12:0); catalyst: CDP-diacylglycerol--glycerol-3-phosphate 3-phosphatidyltransferase, mitochondrial (PGS1); EC 2.7.8.5
6. Water + PGP(i-12:0/i-12:0) => PG(i-12:0/i-12:0) + Phosphate; catalyst: Phosphatidylglycerophosphatase and protein-tyrosine phosphatase 1 (PTPMT1)
7. PG(i-12:0/i-12:0) + CDP-DG(i-22:0/a-13:0) => Cytidine monophosphate + CL(i-12:0/i-12:0/i-22:0/a-13:0); catalyst: Cardiolipin synthase (CRLS1)

Linked pathways
Glycolysis via Dihydroxyacetone phosphate

Proteins
Phosphatidate cytidylyltransferase 2 (CDS2, O95674); Cardiolipin synthase (CRLS1, Q9UJA2); CDP-diacylglycerol--glycerol-3-phosphate 3-phosphatidyltransferase, mitochondrial (PGS1, Q32NB8); Glycerol-3-phosphate acyltransferase 1, mitochondrial (GPAM, Q9HCL2); Glycerol-3-phosphate dehydrogenase [NAD(+)], cytoplasmic (GPD1, P21695); Phosphatidylglycerophosphatase and protein-tyrosine phosphatase 1 (PTPMT1, Q8WUK0); 1-acyl-sn-glycerol-3-phosphate acyltransferase epsilon (AGPAT5, Q9NUQ2)

Metabolites
CDP-DG(i-12:0/i-12:0); CDP-DG(i-22:0/a-13:0); CL(i-12:0/i-12:0/i-22:0/a-13:0); Coenzyme A; Cytidine monophosphate; Cytidine triphosphate; Dihydroxyacetone phosphate; Glycerol 3-phosphate; Hydrogen Ion; Isododecanoyl-CoA; LPA(i-12:0/0:0); NAD; NADH; PA(i-12:0/i-12:0); PG(i-12:0/i-12:0); PGP(i-12:0/i-12:0); Phosphate; Pyrophosphate; Water

Description
Cardiolipin (CL) is an important component of the inner mitochondrial membrane where it constitutes about 20% of the total lipid composition. It is essential for the optimal function of numerous enzymes that are involved in mitochondrial energy metabolism. (Wikipedia) Cardiolipin biosynthesis occurs mainly in the mitochondria, but there also exists an alternative synthesis route for CDP-diacylglycerol that takes place in the endoplasmic reticulum. This second route may supplement this pathway. All membrane-localized enzymes are coloured dark green in the image. First, dihydroxyacetone phosphate (or glycerone phosphate) from glycolysis is used by the cytosolic enzyme glycerol-3-phosphate dehydrogenase [NAD(+)] to synthesize sn-glycerol 3-phosphate. Second, the mitochondrial outer membrane enzyme glycerol-3-phosphate acyltransferase esterifies an acyl-group to the sn-1 position of sn-glycerol 3-phosphate to form 1-acyl-sn-glycerol 3-phosphate (lysophosphatidic acid or LPA). Third, the enzyme 1-acyl-sn-glycerol-3-phosphate acyltransferase converts LPA into phosphatidic acid (PA or 1,2-diacyl-sn-glycerol 3-phosphate) by esterifying an acyl-group to the sn-2 position of the glycerol backbone. PA is then transferred to the inner mitochondrial membrane to continue cardiolipin synthesis. Fourth, magnesium-dependent phosphatidate cytidylyltransferase catalyzes the conversion of PA into CDP-diacylglycerol. Fifth, CDP-diacylglycerol--glycerol-3-phosphate 3-phosphatidyltransferase synthesizes phosphatidylglycerophosphate (PGP). Sixth, phosphatidylglycerophosphatase and protein-tyrosine phosphatase dephosphorylates PGP to form phosphatidylglycerol (PG). Last, cardiolipin synthase catalyzes the synthesis of cardiolipin by transferring a phosphatidyl group from a second CDP-diacylglycerol to PG. It requires a divalent metal cation cofactor. Newly synthesized cardiolipins undergo remodeling, a process carried out by the enzyme tafazzin. A mutated tafazzin gene disrupts this post-synthetic remodeling and causes Barth syndrome (BTHS), an X-linked human disease (PMID: 16973164). BTHS patients seem to lack acyl specificity and consequently, many potential cardiolipin species can exist (PMID: 16226238).

References
PMID 16678169, PMID 21173190, PMID 22409430, PMID 18238778, PMID 16460752, PMID 24549054, PMID 7772607, PMID 14702039, PMID 17974005